One subsystem of 33025.13 (emmamglass/ProbioticsAndWomensHealth), a genome-scale metabolic model of Phascolarctobacterium faecium: 4 reactions and 1 gene.
The model file names no subsystems; reactions are grouped by the subsystem or pathway that their identifiers have in BiGG, VMH, KEGG or MetaCyc, so a group may be only a fragment of its pathway.

1. (-)-Limonene,NADPH:oxygen oxidoreductase (6-hydroxylating), EC 1.14.13.48
   Limonene + NADPH + O2 + H+ → (-)-trans-Carveol + H2O + NADP  (cytosol)
   Genes: ag:AAC25032

2. Carveol Dehydrogenase, EC 1.1.1.243
   NADP + (-)-trans-Carveol ⇌ Carvol + NADPH + H+  (cytosol)
   Genes: ag:AAC25032

3. (-)-Limonene,NADPH:oxygen oxidoreductase (7-hydroxylating), EC 1.14.13.49
   NADPH + O2 + H+ + Limonene → Perillyl alcohol + H2O + NADP  (cytosol)
   Genes: ag:AAC25032

4. Geranyl-Diphosphate Diphosphate-Lyase [Cyclizing, (-)-Endo-Fenchol-Forming], EC 4.2.3.10
   H2O + Geranyldiphosphate ⇌ Fenchyl alcohol + PPi + H+  (cytosol)

Subsystem: Monoterpenoid biosynthesis